One subsystem of AGORA2 Escherichia coli PA40, a genome-scale metabolic model of Escherichia coli PA40, version 2.01: 10 reactions and 13 genes.

1. Alanine Racemase, EC 5.1.1.1
   L-alanine <=> D-alanine  (cytosol)
   Genes: 1005508.3.1999.peg or 1005508.3.5396.peg
   Rhea 20252; KEGG R00401; MetaNetX MNXR95693

2. D-alanine--D-alanine ligase (EC 6.3.2.4)
   2 D-alanine + ATP => ADP + D-Alanyl-D-alanine + H+ + phosphate  (cytosol)
   MetaNetX MNXR614

3. D-Amino acid dehydrogenase, EC 1.4.99.1
   D-alanine + FAD + H2O => FADH2 + Ammonium + Pyruvate  (cytosol)
   Genes: BE99_RS16400
   MetaNetX MNXR82105

4. Argininosuccinate Lyase, EC 4.3.2.1
   N(omega)-(L-Arginino)succinate <=> L-arginine + Fumarate  (cytosol)
   Genes: 1005508.3.1927_25.peg or 1005508.3.5282_26.peg
   Rhea 24023; KEGG R01086; MetaNetX MNXR95948

5. Argininosuccinate Synthase, EC 6.3.4.5
   L-aspartate + ATP + L-citrulline => AMP + N(omega)-(L-Arginino)succinate + H+ + Diphosphate  (cytosol)
   Genes: 1005508.3.4399_23.peg
   Rhea 10935; KEGG R01954; MetaNetX MNXR95949

6. Asparagine Synthase (Glutamine-Hydrolysing), EC 6.3.5.4
   L-aspartate + ATP + L-glutamine + H2O => AMP + L-asparagine + L-glutamate + H+ + Diphosphate  (cytosol)
   Genes: 1005508.3.956_11.peg
   Rhea 12231; KEGG R00578; MetaNetX MNXR96059

7. L-Asparagine Amidohydrolase / Cyanoamino Acid Metabolism / Nitrogen Metabolism Ec:3.5.1.1 Ec:3.5.1.38
   L-asparagine + H2O => L-aspartate + Ammonium  (cytosol)
   Genes: 1005508.3.2708_16.peg or 1005508.3.4175_15.peg
   MetaNetX MNXR81754

8. asparagine synthetase, EC 6.3.1.1
   L-aspartate + ATP + Ammonium => AMP + L-asparagine + H+ + Diphosphate  (cytosol)
   Genes: 1005508.3.5059.peg
   MetaNetX MNXR81756

9. L-aspartase, EC 4.3.1.1
   L-aspartate => Fumarate + Ammonium  (cytosol)
   Genes: BE99_RS00635
   Rhea 16604; KEGG R00490; MetaNetX MNXR96099

10. Aspartate Transaminase, EC 2.6.1.1
   2-Oxoglutarate + L-aspartate <=> L-glutamate + Oxaloacetate  (cytosol)
   Genes: 1005508.3.1261.peg or 1005508.3.139.peg
   Rhea 21827; KEGG R00355; MetaNetX MNXR96079

Subsystem: Alanine and aspartate metabolism